One subsystem of AGORA2 Pseudomonas stutzeri XLDN R, a genome-scale metabolic model of Pseudomonas stutzeri XLDN R, version 2.01: 23 reactions and 28 genes.
Reactions are grouped by the subsystem they have in other AGORA2 strains.

1. Sedoheptulose 1,7-bisphosphate D-glyceraldehyde-3-phosphate-lyase, EC 4.1.2.13
   Sedoheptulose 1,7-bisphosphate <-> Dihydroxyacetone phosphate + D-Erythrose 4-phosphate  (cytoplasm)
   Genes: A598_RS0112965
   MetaNetX MNXR2186

2. Transaldolase, EC 2.2.1.2
   Glyceraldehyde 3-phosphate + Sedoheptulose 7-phosphate <-> D-Erythrose 4-phosphate + D-Fructose 6-phosphate  (cytoplasm)
   Genes: 1200345.6.2964_41.peg
   KEGG R01827; MetaNetX MNXR104715

3. Transketolase, EC 2.2.1.1
   D-Erythrose 4-phosphate + D-xylulose 5-phosphate(2-) <-> D-Fructose 6-phosphate + Glyceraldehyde 3-phosphate  (cytoplasm)
   Genes: 1200345.6.2495_42.peg
   KEGG R01830; MetaNetX MNXR104869

4. 2-dehydro-3-deoxy-D-gluconate-6-phosphate, EC 4.1.2.14
   2-Dehydro-3-deoxy-D-gluconate 6-phosphate <-> Glyceraldehyde 3-phosphate + Pyruvate  (cytoplasm)
   Genes: 1200345.6.2850_1.peg or 1200345.6.876_1.peg
   MetaNetX MNXR55318

5. Transketolase, EC 2.2.1.1
   alpha-D-Ribose 5-phosphate + D-xylulose 5-phosphate(2-) <-> Glyceraldehyde 3-phosphate + Sedoheptulose 7-phosphate  (cytoplasm)
   Genes: 1200345.6.2495_42.peg
   MetaNetX MNXR104868

6. beta-D-Glucose-6-phosphateNADP+ 1-oxoreductase, EC 1.1.1.49
   beta-D-glucose 6-phosphate + Nicotinamide adenine dinucleotide phosphate <-> 6-phospho-D-glucono-1,5-lactone + proton + Nicotinamide adenine dinucleotide phosphate - reduced  (cytoplasm)
   Genes: 1200345.6.2848_46.peg or 1200345.6.3307_46.peg or 1200345.6.878_46.peg
   MetaNetX MNXR2456

7. Glucose 6-Phosphate Dehydrogenase, EC 1.1.1.363, 1.1.1.49
   D-Glucose 6-phosphate + Nicotinamide adenine dinucleotide phosphate <-> 6-phospho-D-glucono-1,5-lactone + proton + Nicotinamide adenine dinucleotide phosphate - reduced  (cytoplasm)
   Genes: 1200345.6.2848_46.peg or 1200345.6.3307_46.peg or 1200345.6.878_46.peg
   Rhea 15844; KEGG R00835; MetaNetX MNXR99907

8. 6-Phosphogluconolactonase, EC 3.1.1.31
   6-phospho-D-glucono-1,5-lactone + Water -> 6-Phospho-D-gluconate + proton  (cytoplasm)
   Genes: 1200345.6.2849_31.peg or 1200345.6.877_31.peg
   Rhea 12559; KEGG R02035; MetaNetX MNXR102539

9. 6-phosphogluconate dehydratase, EC 4.2.1.12
   6-Phospho-D-gluconate -> 2-Dehydro-3-deoxy-D-gluconate 6-phosphate + Water  (cytoplasm)
   Genes: 1200345.6.2182_2.peg or 1200345.6.881_2.peg
   MetaNetX MNXR1874

10. phosphogluconate dehydrogenase, NAD-dependent
   6-Phospho-D-gluconate + Nicotinamide adenine dinucleotide -> Carbon dioxide + Nicotinamide adenine dinucleotide - reduced + D-ribulose 5-phosphate(2-)  (cytoplasm)
   Genes: 1200345.6.630_19.peg
   MetaNetX MNXR22552

11. Ribulose 5-Phosphate 3-Epimerase, EC 5.1.3.1
   D-ribulose 5-phosphate(2-) <-> D-xylulose 5-phosphate(2-)  (cytoplasm)
   Genes: A598_RS0103805
   KEGG R01529; MetaNetX MNXR104083

12. D-Xylulose 5-phosphate D-glyceraldehyde-3-phosphate-lyase, EC 4.1.2.22
   hydrogenphosphate + D-xylulose 5-phosphate(2-) -> Acetyl phosphate + Glyceraldehyde 3-phosphate + Water  (cytoplasm)
   Genes: A598_RS0106220
   MetaNetX MNXR79509

13. Ribose-5-Phosphate Isomerase, EC 5.3.1.6
   alpha-D-Ribose 5-phosphate <-> D-ribulose 5-phosphate(2-)  (cytoplasm)
   Genes: 1200345.6.320_39.peg
   MetaNetX MNXR104084

14. Glucose dehydrogenase (ubiquinone-8 as acceptor), periplasmatic
   D-glucose [periplasm] + Water [periplasm] + Ubiquinone-8 [cytoplasm] -> D-gluconate [periplasm] + proton [periplasm] + Ubiquinol-8 [cytoplasm]

15. beta-D-Glucose:NAD+ 1-oxoreductase, EC 1.1.1.47
   beta D-glucose + Nicotinamide adenine dinucleotide <-> Gluconolactone + proton + Nicotinamide adenine dinucleotide - reduced  (cytoplasm)
   Genes: 1200345.6.29_16.peg
   MetaNetX MNXR14840

16. D-Glucono-1,5-lactone lactonohydrolase, EC 3.1.1.17
   Gluconolactone + Water <-> D-gluconate + proton  (cytoplasm)
   Genes: A598_RS0113640 or A598_RS0115535
   MetaNetX MNXR5689

17. gluconate 2-dehydrogenase (acceptor), EC 1.1.99.3
   Flavin adenine dinucleotide oxidized + D-gluconate -> 2-Dehydro-D-gluconate + Flavin adenine dinucleotide reduced  (cytoplasm)
   Genes: A598_RS0101325 or A598_RS0101320
   MetaNetX MNXR82947

18. gluconokinase, EC 2.7.1.12
   ATP + D-gluconate -> 6-Phospho-D-gluconate + ADP + proton  (cytoplasm)
   Genes: A598_RS0105835
   Rhea 19436; KEGG R01737; MetaNetX MNXR100390

19. beta-D-Glucose:NADP+ 1-oxoreductase, EC 1.1.1.47
   beta D-glucose + Nicotinamide adenine dinucleotide phosphate <-> Gluconolactone + proton + Nicotinamide adenine dinucleotide phosphate - reduced  (cytoplasm)
   Genes: 1200345.6.29_16.peg
   MetaNetX MNXR6068

20. beta-D-Glucose:quinone 1-oxoreductase (menaquinone), irreversible
   beta D-glucose + Menaquinone 8 -> Gluconolactone + Menaquinol 8  (cytoplasm)
   Genes: 1200345.6.1232_17.peg or 1200345.6.4040_17.peg

21. beta-D-Glucose:quinone 1-oxoreductase (ubiquinone), irreversible
   beta D-glucose + Ubiquinone-8 -> Gluconolactone + Ubiquinol-8  (cytoplasm)
   Genes: 1200345.6.1232_17.peg or 1200345.6.4040_17.peg

22. Phosphoribosylpyrophosphate Synthetase, EC 2.7.6.1
   ATP + alpha-D-Ribose 5-phosphate <-> AMP + proton + 5-Phospho-alpha-D-ribose 1-diphosphate  (cytoplasm)
   Genes: A598_RS0120975 or A598_RS0108535 or A598_RS0114830
   MetaNetX MNXR103215

23. Xylulokinase, EC 2.7.1.17
   ATP + D-xylulose -> ADP + proton + D-xylulose 5-phosphate(2-)  (cytoplasm)
   Genes: A598_RS0105805
   KEGG R01639; MetaNetX MNXR105255

Subsystem: Pentose phosphate pathway